One subsystem of Vibrio_vulnificus_YJ016_SEED_model (yw595/SEED), a genome-scale metabolic model of Vibrio vulnificus YJ016: 11 reactions and 9 genes.

1. 1-Deoxy-D-xylulose-5-phosphate pyruvate-lyase (carboxylating), EC 2.2.1.7
   Pyruvate + H+ + Glyceraldehyde3-phosphate => CO2 + 1-deoxy-D-xylulose5-phosphate  (cytosol)
   Genes: peg.936

2. 1-Deoxy-D-xylulose-5-phosphate isomeroreductase, EC 1.1.1.267
   NADP + 2-C-methyl-D-erythritol4-phosphate <=> NADPH + H+ + 1-deoxy-D-xylulose5-phosphate  (cytosol)
   Genes: peg.2619

3. (R)-Mevalonate:NADP+ oxidoreductase (CoA acylating), EC 1.1.1.34
   2 NADPH + 2 H+ + HMG-CoA => 2 NADP + CoA + Mevalonic acid  (cytosol)
   Genes: peg.3952

4. isopentenyl-diphosphate:NAD(P)+ oxidoreductase, EC 1.17.1.2
   NADPH + H+ + 1-Hydroxy-2-methyl-2-butenyl 4-diphosphate => H2O + NADP + Isopentenyldiphosphate  (cytosol)
   Genes: peg.758

5. Isopentenyl-diphosphate delta3-delta2-isomerase, EC 5.3.3.2
   Isopentenyldiphosphate <=> DMAPP  (cytosol)
   Genes: peg.5128

6. di-trans,poly-cis-Decaprenyl-diphosphate:isopentenyl-diphosphate, EC 2.5.1.31
   7 Isopentenyldiphosphate + trans,trans,cis-Geranylgeranyl diphosphate => 7 PPi + Bactoprenyl diphosphate  (cytosol)
   Genes: peg.2621

7. Farnesyl diphosphate:Isopentenyl diphosphate farnesyl transferase, EC 2.5.1.-
   Isopentenyldiphosphate + Farnesyldiphosphate => PPi + trans,trans,cis-Geranylgeranyl diphosphate  (cytosol)
   Genes: peg.2621

8. dimethyallyl diphosphate:NADP+ oxidoreductase, EC 1.17.1.2
   NADPH + H+ + 1-Hydroxy-2-methyl-2-butenyl 4-diphosphate => H2O + NADP + DMAPP  (cytosol)
   Genes: peg.758

9. CTP: 2-C-Methyl-D-erythritol 4-phosphate cytidylyltransferase, EC 2.7.7.60
   CTP + 2-C-methyl-D-erythritol4-phosphate <=> PPi + 4--cytidine5-diphospho-2-C-methyl-D-erythritol  (cytosol)
   Genes: peg.2883

10. ATP: 4-(Cytidine 5'-diphospho)-2-C-methyl-D-erythritol, EC 2.7.1.148
   ATP + 4--cytidine5-diphospho-2-C-methyl-D-erythritol <=> ADP + 2-phospho-4--cytidine5-diphospho-2-C-methyl-D-erythritol  (cytosol)
   Genes: peg.995

11. 2-Phospho-4-(cytidine 5'-diphospho)-2-C-methyl-D-erythritol, EC 4.6.1.12
   2-phospho-4--cytidine5-diphospho-2-C-methyl-D-erythritol <=> CMP + 2-C-methyl-D-erythritol2-4-cyclodiphosphate  (cytosol)
   Genes: peg.2882

Genes: peg.2882, peg.5128, peg.936, peg.3952, peg.995, peg.2621, peg.758, peg.2619, peg.2883

Subsystem: Mevalonate Branch of Isoprenoid Biosynthesis